GCF_040093915.1 (pascalaldo/bigg_models_data): genome-scale metabolic model of an organism or community that the file does not name
File GCF_040093915.1.xml in the GitHub repository pascalaldo/bigg_models_data.

The model has 1379 reactions, 866 metabolites and 903 genes. Metabolites by compartment: cytosol 595, extracellular space 184, periplasm 87.
The model file names no subsystems; reactions are grouped by the subsystem or pathway that their identifiers have in BiGG, VMH, KEGG or MetaCyc, so a group may be only a fragment of its pathway.

Subsystems (reactions, genes):
- Reactions with no subsystem: 195, 8
- Transport: 125, 171
- Nucleotide Salvage Pathway: 89, 83
- Alternate Carbon Metabolism: 82, 112
- Cofactor and Prosthetic Group Biosynthesis: 82, 75
- Transport, Inner Membrane: 55, 59
- Nucleotide Metabolism: 43, 14
- Transport, extracellular: 31, 52
- Inorganic Ion Transport and Metabolism: 29, 20
- Amino Acid Metabolism: 27, 6
- Glycolysis / Gluconeogenesis: 25, 39
- Transport, Outer Membrane Porin: 25, 2
- Purine and Pyrimidine Biosynthesis: 22, 31
- Methionine Metabolism: 20, 28
- Arginine and proline metabolism: 19, 17
- Tyrosine, Tryptophan, and Phenylalanine Metabolism: 19, 24
- Pyrimidine metabolism: 19, 7
- Cell Envelope Biosynthesis: 18, 21
- Valine, leucine, and isoleucine metabolism: 17, 15
- Murein Recycling: 15, 11
- Pentose phosphate pathway: 14, 37
- Pyruvate metabolism: 13, 27
- Butanoate metabolism: 13, 9
- Transport, Outer Membrane: 13, 0
- ATP-driven transport: 13, 21
- Threonine and Lysine Metabolism: 13, 20
- Murein Biosynthesis: 12, 6
- Glycine and Serine Metabolism: 11, 17
- Histidine metabolism: 11, 13
- Cofactor and Prosthetic Group Metabolism: 11, 15
- Glycerophospholipid metabolism: 11, 9
- Starch and sucrose metabolism: 9, 11
- Alanine and Aspartate Metabolism: 9, 16
- Secondary transporters: 9, 7
- Carbohydrate Metabolism: 8, 9
- Fructose and mannose metabolism: 8, 14
- Membrane Lipid Metabolism: 8, 11
- Transport, ABC system: 8, 3
- Carbohydrates and related molecules: 8, 6
- Lipids: 7, 5
- Citric Acid Cycle: 7, 6
- Nucleotides and nucleic acids: 7, 3
- Purine metabolism: 7, 4
- Oxidative Phosphorylation: 7, 17
- PEP-dependent transporter: 6, 25
- Amino acids and related molecules: 6, 6
- Folate Metabolism: 6, 5
- Glutamate metabolism: 6, 12
- Metabolite Repair: 6, 1
- Fatty Acid Degradation: 5, 1
- Cysteine Metabolism: 5, 14
- Alternate Carbon and Nitrogen source, Dipeptide Metabolism: 5, 1
- Transport of unknown mechanism: 5, 0
- Central Metabolism: 4, 4
- Exchange and demand reactions: 4, 0
- Lysine biosynthesis: 4, 3
- Phenylalanine, tyrosine and tryptophan biosynthesis: 4, 4
- Galactose metabolism: 4, 4
- Nucleotides: 3, 2
- Stickland Reaction: 3, 3
- Glycerolipid metabolism: 3, 3
- Vitamin B12 and protoheme metabolism: 3, 2
- Glycine, serine and threonine metabolism: 3, 2
- Nicotinate and nicotinamide metabolism: 3, 2
- Cell Envelope Biosynthesis, Cellulose Metabolism: 3, 0
- NAD Metabolism: 3, 5
- Valine, leucine and isoleucine degradation: 3, 3
- Lipid Metabolism: 3, 3
- Anaplerotic Reactions: 3, 3
- Cell Wall/Membrane/Envelope Metabolism: 3, 3
- Phosphonate and phosphate metabolism: 3, 4
- Fatty Acid Metabolism: 2, 1
- Energy Production and Conversion: 2, 2
- PHAs Metabolism: 2, 0
- aminophosphonate metabolism: 2, 1
- Purine metabolism (De novo): 2, 2
- Aromatic Compound degradation: 2, 0
- ROS Detoxification: 2, 2
- Alternate Carbon and Nitrogen source, Amines and Polyamines Metabolism: 2, 1
- Folate biosynthesis: 2, 0
- Phosphate and sulfur: 2, 0
- Oxidoreduction of electron transfer metabolites: 2, 3
- Alternate Carbon source: 2, 4
- Glyoxylate Metabolism: 2, 3
- Glyoxylate and dicarboxylate metabolism: 2, 2
- Amino acid metabolism: Valine, Leucine and Isoleucine biosynthesis: 2, 1
- Mannitol Metabolism: 2, 1
- Alanine, aspartate and glutamate metabolism: 2, 1
- Nitrogen metabolism: 2, 1
- Biomass and maintenance functions: 2, 1
- TCA cycle: 2, 3
- Alternate Carbon: 1, 1
- Pantothenate and CoA biosynthesis: 1, 0
- Aromatic Acid Breakdown: 1, 1
- Riboflavin metabolism: 1, 3
- Alternate Carbon, Butanediol Metabolism: 1, 2
- Coenzymes and prosthetic groups: 1, 1
- IMP Biosynthesis: 1, 1
- Cofactor and Prosthetic Group Biosynthesis, Pantothenate and CoA Biosynthesis: 1, 1
- Lysine degradation: 1, 0
- Energy Metabolism: 1, 1
- Transport, solvent extrusion: 1, 1
- Iron uptake and metabolism: 1, 0
- Membrane bioenergetics: 1, 1
- Cholesterol metabolism: 1, 1
- Putative Transporters: 1, 1
- Glutathione metabolism: 1, 1
- Nitrite metabolism: 1, 1
- Citrate cycle (TCA cycle): 1, 1
- Polyprenyl Metabolism: 1, 0
- Terpenoid backbone biosynthesis: 1, 1
- Methylglyoxal Metabolism: 1, 0
- Inositol phosphate metabolism: 1, 0
- Sulfur metabolism: 1, 0
- Cofactor biosynthesis: Folate biosynthesis: 1, 1
- beta-Alanine metabolism: 1, 1
- Other: 1, 0
- Vitamins and Cofactor Biosynthesis: 1, 1
- CoA Biosynthesis: 1, 1
- Translation: 1, 1
- Raffinose Metabolism: 1, 1
- Redox Metabolism: 1, 0
- Thiamine metabolism: 1, 0
- Tryptophan metabolism: 1, 1
- Aminosugar metabolism: 1, 0
- Amino sugar and nucleotide sugar metabolism: 1, 1
- Channel-type facilitator: 1, 3

Biomass reaction Biomass reaction: 0.000223 10-Formyltetrahydrofolate + 0.513689 L-Alanine + 0.000223 S-Adenosyl-L-methionine + 0.295792 L-Arginine + 0.241055 L-Asparagine + 0.241055 L-Aspartate + 54.1248 ATP + 0.005205 Calcium + 0.005205 Chloride + 0.000576 Coenzyme A + 0.0001 Co2+ + 0.133508 CTP + 0.000709 Copper + 0.09158 L-Cysteine + 0.026166 DATP + 0.027017 DCTP + 0.027017 DGTP + 0.026166 DTTP + 0.000223 Flavin adenine dinucleotide oxidized + 0.006715 Fe2+ + 0.007808 Iron (Fe3+) + 0.26316 L-Glutamine + 0.26316 L-Glutamate + 0.612638 Glycine + 0.215096 GTP + 48.6015 H2O + 0.094738 L-Histidine + 0.290529 L-Isoleucine + 0.195193 Potassium + 0.450531 L-Leucine + 0.343161 L-Lysine + 0.153686 L-Methionine + 0.008675 Magnesium + 0.000223 5,10-Methylenetetrahydrofolate + 0.000691 Manganese + 0.0001 Menaquinol 8 + 0.001831 Nicotinamide adenine dinucleotide + 0.000447 Nicotinamide adenine dinucleotide phosphate + 0.185265 L-Phenylalanine + 0.221055 L-Proline + 0.000223 Pyridoxal 5'-phosphate + 0.000223 Riboflavin C17H20N4O6 + 0.215792 L-Serine + 0.004338 Sulfate + 0.000223 5,6,7,8-Tetrahydrofolate + 0.000223 Thiamine diphosphate + 0.253687 L-Threonine + 0.056843 L-Tryptophan + 0.137896 L-Tyrosine + 0.1 Undecaprenyl-diphospho-N-acetylmuramoyl-(N-acetylglucosamine)-L-ala-D-glu-meso-2,6-diaminopimeloyl-D-ala-D-ala + 0.144104 UTP + 0.423162 L-Valine + 0.000341 Zinc => 53.95 ADP + 53.95 H+ + 53.9457 Phosphate + 0.773903 Diphosphate